One subsystem of 138 (SBRG/bigg_models), a genome-scale metabolic model of an organism or community that the file does not name: 14 reactions and 25 genes.

reaction | equation | compartment | EC | gene rule | PMID
Alanyl aminopeptidase (cys-gly) | H2O + Cys-Gly -> L-Cysteine + Glycine | cytosol | 3.4.11.1, 3.4.11.2, 3.4.11.23 | ECO103_0252 or ECO103_0977 or ECO103_5056 or ECO103_3040 | -
Cysteine Desulfhydrase | L-Cysteine + H2O -> Ammonium + Hydrogen sulfide + Pyruvate | cytosol | 4.4.1.1, 4.4.1.28, 4.4.1.8 | ECO103_4450 or ECO103_3690 | -
Cysteine synthase | O-Acetyl-L-serine + Hydrogen sulfide -> L-Cysteine + Acetate + H+ | cytosol | 2.5.1.47, 2.5.1.65 | ECO103_2933 or ECO103_2939 | -
D-cysteine desulfhydrase | D-Cysteine + H2O -> Ammonium + Pyruvate + Hydrogen sulfide | cytosol | 4.4.1.15 | ECO103_2175 | -
L-cysteine sulfinic acid desulfurase | 2 H+ + 3-Sulfino-L-alanine -> L-Alanine + sulfur dioxide | cytosol | 4.1.1.12, 4.4.1.1 | ECO103_3353 | -
3-mercaptopyruvate sulfurtransferase | Hydrogen cyanide + Mercaptopyruvate -> Thiocyanate + H+ + Pyruvate | cytosol | 2.8.1.2 | ECO103_3038 | -
Sulfate adenyltransferase | GTP + ATP + Sulfate + H2O -> Diphosphate + Phosphate + GDP + Adenosine 5'-phosphosulfate | cytosol | 2.7.7.4 | ECO103_3293 and ECO103_3294 | -
Adenylyl-sulfate kinase | ATP + Adenosine 5'-phosphosulfate -> H+ + ADP + 3'-Phosphoadenylyl sulfate | cytosol | 2.7.1.25 | ECO103_3292 | -
Phosphoadenylyl-sulfate reductase (thioredoxin) | Reduced thioredoxin + 3'-Phosphoadenylyl sulfate -> Sulfite + Oxidized thioredoxin + 2 H+ + Adenosine 3',5'-bisphosphate | cytosol | 1.8.4.8 | (ECO103_3306 and ECO103_3161) or (ECO103_3306 and ECO103_4384) | -
3',5'-bisphosphate nucleotidase | H2O + Adenosine 3',5'-bisphosphate -> AMP + Phosphate | cytosol | 3.1.3.7, 3.1.3.97 | ECO103_5013 | -
SULRi | 5 H+ + Sulfite + 3 NADPH -> 3 NADP+ + 3 H2O + Hydrogen sulfide | cytosol | - | ECO103_3307 and ECO103_3308 | -
Phosphoadenylyl-sulfate reductase (glutaredoxin) | glutaredoxin (reduced) + 3'-Phosphoadenylyl sulfate -> 2 H+ + Sulfite + Adenosine 3',5'-bisphosphate + glutaredoxin (oxidized) | cytosol | 1.8.4.8 | (ECO103_3306 and ECO103_0893) or (ECO103_3306 and ECO103_1109) or (ECO103_3306 and ECO103_1795) or (ECO103_3306 and ECO103_4569) | -
Serine O-acetyltransferase | Acetyl-CoA + L-Serine <-> O-Acetyl-L-serine + CoA | cytosol | 2.3.1.30 | ECO103_4572 | -
S-sulfo-L-cysteine sulfite lyase | 2 Reduced glutathione + S-Sulfo-L-cysteine -> L-Cysteine + H+ + Oxidized glutathione + Sulfite | cytosol | - | - | -

Subsystem: Cysteine Metabolism